# Cardiolipin Biosynthesis CL(20:2(11Z,14Z)/18:1(9Z)/16:1(9Z)/18:4(6Z,9Z,12Z,15Z)) (SMP0698847)

Organism: Rattus norvegicus
Category: Metabolite Pathway / Metabolic
Propagated by homology from SMP0240529

## Description
Cardiolipin (CL) is an important component of the inner mitochondrial membrane where it constitutes about 20% of the total lipid composition. It is essential for the optimal function of numerous enzymes that are involved in mitochondrial energy metabolism (Wikipedia). Cardiolipin biosynthesis occurs mainly in the mitochondria, but there also exists an alternative synthesis route for CDP-diacylglycerol that takes place in the endoplasmic reticulum. This second route may supplement this pathway. All membrane-localized enzymes are coloured dark green in the image. First, dihydroxyacetone phosphate (or glycerone phosphate) from glycolysis is used by the cytosolic enzyme glycerol-3-phosphate dehydrogenase [NAD(+)] to synthesize sn-glycerol 3-phosphate. Second, the mitochondrial outer membrane enzyme glycerol-3-phosphate acyltransferase esterifies an acyl-group to the sn-1 position of sn-glycerol 3-phosphate to form 1-acyl-sn-glycerol 3-phosphate (lysophosphatidic acid or LPA). Third, the enzyme 1-acyl-sn-glycerol-3-phosphate acyltransferase converts LPA into phosphatidic acid (PA or 1,2-diacyl-sn-glycerol 3-phosphate) by esterifying an acyl-group to the sn-2 position of the glycerol backbone. PA is then transferred to the inner mitochondrial membrane to continue cardiolipin synthesis. Fourth, magnesium-dependent phosphatidate cytidylyltransferase catalyzes the conversion of PA into CDP-diacylglycerol. Fifth, CDP-diacylglycerol--glycerol-3-phosphate 3-phosphatidyltransferase synthesizes phosphatidylglycerophosphate (PGP). Sixth, phosphatidylglycerophosphatase and protein-tyrosine phosphatase dephosphorylates PGP to form phosphatidylglycerol (PG). Last, cardiolipin synthase catalyzes the synthesis of cardiolipin by transferring a phosphatidyl group from a second CDP-diacylglycerol to PG. It requires a divalent metal cation cofactor.

## References
PMID 15057822, PMID 22673903, PMID 15489334, PMID 15632090